One subsystem of 1262911.0 (lanl/friendlyNets), a genome-scale metabolic model of Oscillibacter sp. CAG:241: 3 reactions and 2 genes.
The model file names no subsystems; reactions are grouped by the subsystem or pathway that their identifiers have in BiGG, VMH, KEGG or MetaCyc, so a group may be only a fragment of its pathway.

1. Malonyl-CoA:[acyl-carrier-protein] S-malonyltransferase, EC 2.3.1.39, 2.3.1.85, 2.3.1.86
   Malonyl-CoA + H+ + ACP <=> Malonyl-acyl-carrierprotein- + CoA  (cytosol)
   Genes: CDB27501.1

2. Palmitate:CoA ligase (AMP-forming), EC 6.2.1.3
   ATP + CoA + Palmitate => Palmitoyl-CoA + PPi + AMP + H+  (cytosol)
   Genes: CDB25485.1

3. acetyl-CoA:[acyl-carrier-protein] S-acetyltransferase, EC 2.3.1.179, 2.3.1.180, 2.3.1.38
   Acetyl-CoA + ACP <=> Acetyl-ACP + CoA  (cytosol)
   Genes: CDB27501.1

Subsystem: Fatty acid biosynthesis